AGORA2 Clostridium difficile NAP07: Reactions with no subsystem
Organism: Clostridium difficile NAP07
15 reactions and 18 genes.

1. ATP synthase (four protons for one ATP), EC 3.6.3.14
   ADP [cytosol] + 4 H+ [extracellular space] + phosphate [cytosol] => ATP [cytosol] + H2O [cytosol] + 3 H+ [cytosol]
   Genes: 525258.3.peg.526 and 525258.3.peg.527 and 525258.3.peg.528 and 525258.3.peg.529 and 525258.3.peg.530 and 525258.3.peg.531 and 525258.3.peg.532 and 525258.3.peg.533 and 525258.3.peg.534 and 525258.3.peg.535

2. formate dehydrogenase (quinone-8: 2 protons), EC 1.1.5.6
   Formate [cytosol] + 3 H+ [cytosol] + Ubiquinone-8 [cytosol] => CO2 [cytosol] + 2 H+ [extracellular space] + Ubiquinol-8 [cytosol]
   Genes: 525258.3.peg.933

3. hydrogen:ferredoxin oxidoreductase, EC 1.12.7.2
   Reduced ferredoxin => Oxidized ferredoxin + Hydrogen  (cytosol)

4. NADH dehydrogenase (ubiquinone-8 ), EC 1.6.5.3
   H+ + NADH + Ubiquinone-8 => NAD+ + Ubiquinol-8  (cytosol)
   Genes: 525258.3.peg.1497 or 525258.3.peg.2454

5. nitrite Reductase (NADH), EC 1.7.1.15
   5 H+ + 3 NADH + Nitrite => 2 H2O + 3 NAD+ + Ammonium  (cytosol)
   Genes: 525258.3.106_49.peg

6. Nitrite reductase (NADP), EC 1.7.1.4
   5 H+ + 3 NADPH + Nitrite => 2 H2O + 3 NADP+ + Ammonium  (cytosol)
   Genes: 525258.3.106_49.peg

7. biomass525
   0.0078094 acyl carrier protein + 0.092476 Peptidoglycan polymer (n subunits) + 0.50006 L-alanine + 0.0078094 S-Adenosyl-L-methionine + 0.28827 L-arginine + 0.23468 L-asparagine + 0.23468 L-aspartate + 40.1701 ATP + 0.0078094 calcium(2+) + 0.0078094 Chloride + 0.0078094 CoA + 0.0078094 Co2+ + 0.12988 CTP + 0.0078094 Cu2+ + 0.08898 L-cysteine + 0.011747 dATP + 0.011747 dCTP + 0.011747 dGTP + DNA replication + 0.011747 dTTP + 0.0078094 FAD + 0.0078094 Fe2+ + 0.0078094 Fe3+ + 0.25601 L-glutamine + 0.25601 L-glutamate + 0.5958 Glycine + 0.001806 glycerol teichoic acid (n=45), linked, unsubstituted + 0.001806 glycerol teichoic acid (n=45), linked, D-ala substituted + 0.001806 glycerol teichoic acid (n=45), linked, glucose substituted + 0.2091 GTP + 34.7965 H2O + 0.092623 L-histidine + 0.28255 L-isoleucine + 0.0078094 potassium + 0.43866 L-leucine + 0.33355 L-lysine + 0.14934 L-methionine + 0.0078094 magnesium + 0.0078094 Mn2+ + 0.0078094 NAD+ + 0.0078094 NADP+ + 0.18056 L-phenylalanine + 0.21543 L-proline + Protein biosynthesis + 0.0078094 Pyridoxal 5-phosphate + 0.0078094 Riboflavin + RNA transcription + 0.2097 L-serine + 0.0078094 sulfate + 0.001885 minor teichoic acid (acetylgalactosamine glucose phosphate, n=30) + 0.001806 teichuronic acid (GlcA + GalNac, 45 repeating unit) + 0.24665 L-threonine + 0.055157 L-tryptophan + 0.13425 L-tyrosine + 0.092476 Undecaprenyl diphosphate + 0.001806 UDP-D-glucuronate + 0.14027 UTP + 0.4116 L-valine + 0.0078094 Zinc => 0.092476 Peptidoglycan polymer (n-1 subunits) + 40 ADP + 0.0078094 apoprotein + Produced biomass + 40 H+ + 39.9922 phosphate + 0.6024 Diphosphate  (cytosol)

8. Dimethyl sulfoxide reductase (Menaquinol 8), EC 1.8.5.3
   Dimethyl sulfoxide + Menaquinol 8 => Dimethyl sulfide + H2O + Menaquinone 8  (cytosol)
   Genes: 525258.3.peg.2828 and 525258.3.peg.2829

9. NADH dehydrogenase (menaquinone-8 & 0 protons), EC 1.6.5.3
   H+ + Menaquinone 8 + NADH => Menaquinol 8 + NAD+  (cytosol)
   Genes: 525258.3.peg.1497 or 525258.3.peg.2454

10. Dimethyl sulfoxide reductase (Menaquinol)
   Dimethyl sulfoxide [extracellular space] + Menaquinol 8 [cytosol] => Dimethyl sulfide [extracellular space] + H2O [extracellular space] + Menaquinone 8 [cytosol]
   Genes: 525258.3.2828_17.peg or 525258.3.2829_14.peg

11. Trimethylamine N-oxide reductase (menaquinol 8), EC 1.6.6.9
   H+ + Menaquinol 8 + Trimethylamine N-oxide => H2O + Menaquinone 8 + trimethylamine  (cytosol)
   Genes: 525258.3.peg.2828 and 525258.3.peg.2829

12. Dimethyl sulfoxide reductase (Demethylmenaquinol 8), EC 1.8.5.3
   2-Demethylmenaquinol 8 + Dimethyl sulfoxide => 2-Demethylmenaquinone 8 + Dimethyl sulfide + H2O  (cytosol)
   Genes: 525258.3.peg.2828 and 525258.3.peg.2829

13. NADH dehydrogenase (demethylmenaquinone-8 & 0 protons), EC 1.6.5.3
   2-Demethylmenaquinone 8 + H+ + NADH => 2-Demethylmenaquinol 8 + NAD+  (cytosol)
   Genes: 525258.3.peg.1497 or 525258.3.peg.2454

14. Dimethyl sulfoxide reductase (2-demethylmenaquinone)
   2-Demethylmenaquinol 8 [cytosol] + Dimethyl sulfoxide [extracellular space] => 2-Demethylmenaquinone 8 [cytosol] + Dimethyl sulfide [extracellular space] + H2O [extracellular space]
   Genes: 525258.3.2828_17.peg or 525258.3.2829_14.peg

15. Trimethylamine N-oxide reductase (demethylmenaquinol 8), EC 1.6.6.9
   2-Demethylmenaquinol 8 + H+ + Trimethylamine N-oxide => 2-Demethylmenaquinone 8 + H2O + trimethylamine  (cytosol)
   Genes: 525258.3.peg.2828 and 525258.3.peg.2829